One subsystem of iCbes, Genome-scale metabolic model of Cladicellulosiruptor bescii (zhanglab/GEM-iCbes), a genome-scale metabolic model of an organism or community that the file does not name: 16 reactions and 17 genes.

1. UTP:alpha-D-glucose-1-phosphate uridylyltransferase, EC 2.7.7.9, 2.7.7.64
   UTP + H+ + D-Glucose 1-phosphate ⇌ Diphosphate + UDP-glucose  (cytosol)
   Genes: Athe_1151

2. D-xylose aldose-ketose-isomerase, EC 5.3.1.5
   D-Xylose ⇌ D-Xylulose  (cytosol)
   Genes: Athe_0603

3. ATP:D-xylulose 5-phosphotransferase, EC 2.7.1.17
   ATP + D-Xylulose ⇌ ADP + H+ + D-Xylulose 5-phosphate  (cytosol)
   Genes: Athe_0567

4. L-ribulose-5-phosphate 4-epimerase, EC 5.1.3.4
   L-Ribulose 5-phosphate ⇌ D-Xylulose 5-phosphate  (cytosol)
   Genes: Athe_2227

5. D-glucuronate aldose-ketose-isomerase, EC 5.3.1.12
   D-Glucuronate ⇌ D-Fructuronate  (cytosol)
   Genes: Athe_1402

6. D-Mannonate:NAD+ 5-oxidoreductase, EC 1.1.1.57
   NADH + H+ + D-Fructuronate ⇌ NAD+ + D-Mannonate  (cytosol)
   Genes: Athe_2388 or Athe_2334 or Athe_0855

7. D-mannonate hydro-lyase, EC 4.2.1.8
   D-Mannonate ⇌ H2O + 2-Keto-3-deoxy-D-gluconate  (cytosol)
   Genes: Athe_0856

8. 2-Dehydro-3-deoxy-D-gluconate:NAD+ 5-oxidoreductase, EC 1.1.1.125, 1.1.1.127
   NADH + H+ + (4S)-4,6-Dihydroxy-2,5-dioxohexanoate ⇌ NAD+ + 2-Keto-3-deoxy-D-gluconate  (cytosol)
   Genes: Athe_2383

9. ATP:D-ribulose 5-phosphotransferase, EC 2.7.1.16, 2.7.1.47
   ATP + D-Ribulose ⇌ ADP + H+ + D-Ribulose 5-phosphate  (cytosol)
   Genes: Athe_2229

10. L-Arabinose aldose-ketose-isomerase, EC 5.3.1.4
   L-Arabinose ⇌ L-Ribulose  (cytosol)
   Genes: Athe_0707

11. ATP:L-ribulose 5-phosphotransferase, EC 2.7.1.16
   ATP + L-Ribulose ⇌ ADP + H+ + L-Ribulose 5-phosphate  (cytosol)
   Genes: Athe_2229

12. ATP:L-xylulose 1-phosphotransferase, EC 2.7.1.5
   ATP + L-Xylulose ⇌ ADP + H+ + L-Xylulose 1-phosphate  (cytosol)
   Genes: Athe_0841

13. L-xylulose 1-phosphate glycolaldehyde-lyase (glycerone-phosphate-forming), EC 4.1.2.19
   L-Xylulose 1-phosphate ⇌ Glycerone phosphate + Glycolaldehyde  (cytosol)
   Genes: Athe_0696

14. 5-Dehydro-4-deoxy-D-glucuronate ketol-isomerase, EC 5.3.1.17
   5-Dehydro-4-deoxy-D-glucuronate ⇌ (4S)-4,6-Dihydroxy-2,5-dioxohexanoate  (cytosol)
   Genes: Athe_2384

15. exo-polygalacturonase, EC 3.2.1.67
   H2O + Digalacturonate ⇌ 2 D-Galacturonate  (cytosol)
   Genes: Athe_2028 or Athe_1569

16. D-Galacturonate aldose-ketose-isomerase, EC 5.3.1.12
   D-Galacturonate ⇌ D-Tagaturonate  (cytosol)
   Genes: Athe_1402

Genes: Athe_1151, Athe_0603, Athe_1402, Athe_2229, Athe_2383, Athe_0567, Athe_0707, Athe_0696, Athe_0841, Athe_2388, Athe_2334, Athe_0855, Athe_2384, Athe_0856, Athe_2227, Athe_2028, Athe_1569

Subsystem: "Pentose and glucuronate interconversions"